glycolysis V (Pyrococcus) in Eubacterium ventriosum ATCC 27560
Subsystem of Generated by homology with MetaCyc database (JunGeng/Microbiota-D3), a genome-scale metabolic model of Eubacterium ventriosum ATCC 27560. It holds 6 reactions and 8 genes.

1. fructose-bisphosphate aldolase;fructose-1,6-bisphosphate aldolase;D-fructose-1,6-bisphosphate D-glyceraldehyde-3-phosphate-lyase (glycerone-phosphate-forming);fructose bisphosphate aldolase;D-fructose 1,6-bisphosphate aldolase, EC 4.1.2.13
   beta-D-fructose 1,6-bisphosphate ⇌ glycerone phosphate + D-glyceraldehyde 3-phosphate  (system)
   Genes: fba
   Rhea 14732; KEGG R01068

2. triose phosphate isomerase;D-glyceraldehyde-3-phosphate aldose-ketose-isomerase;triosephosphate isomerase;triose-phosphate isomerase, EC 5.3.1.1
   D-glyceraldehyde 3-phosphate ⇌ glycerone phosphate  (system)
   Genes: NQ558_RS06985 or tpiA
   Rhea 18588; KEGG R01015

3. 2,3-bisphosphoglycerate-independent phosphoglycerate mutase;2,3-bisphosphoglycerate-dependent phosphoglycerate mutase;cofactor-independent phosphoglycerate mutase, EC 5.4.2.12
   2-phospho-D-glycerate ⇌ 3-phospho-D-glycerate  (system)
   Genes: gpmI or NQ558_RS10675
   Rhea 15904; KEGG R01518

4. enolase;phosphoglycerate enolase;phosphopyruvate hydratase, EC 4.2.1.11
   2-phospho-D-glycerate ⇌ phosphoenolpyruvate + H2O  (system)
   Genes: eno or eno
   Rhea 10167; KEGG R00658

5. pyruvate kinase, EC 2.7.1.40
   ADP + phosphoenolpyruvate + H+ → ATP + pyruvate  (system)
   Genes: pyk
   Rhea 18157; KEGG R00200

6. phosphohexose isomerase;phosphoglucose isomerase;glucose-6-phosphate isomerase;Glucose-6-phosphate isomerase;glucose 6-phosphate isomerase, EC 5.3.1.9
   D-glucose-6-phosphate ⇌ beta-D-fructofuranose 6-phosphate  (system)
   Genes: NQ558_RS02690
   Rhea 11819; KEGG R00771